GCA_000026225.1 (dienerlab/2026_strain_course): adenosine ribonucleotides de novo biosynthesis
Organism: an organism or community that the file does not name
5 reactions and 3 genes.

1. ATP:AMP phosphotransferase (rxn00097_c0), EC 2.7.4.3
   H+ + ATP + AMP ⇌ 2 ADP  (cytosol)
   Genes: CU928158_2_477

2. IMP:L-aspartate ligase (GDP-forming) (rxn00838_c0), EC 6.3.4.4
   GTP + L-Aspartate + IMP → Phosphate + 2 H+ + GDP + Adenylosuccinate  (cytosol)
   Genes: CU928158_2_3999

3. N6-(1,2-dicarboxyethyl)AMP AMP-lyase (fumarate-forming) (rxn00800_c0), EC 4.3.2.2
   Adenylosuccinate ⇌ AMP + Fumarate  (cytosol)
   Genes: CU928158_2_1700

4. 1-(5'-Phosphoribosyl)-5-amino-4-(N-succinocarboxamide)-imidazole AMP-lyase (rxn03136_c0), EC 4.3.2.2
   SAICAR ⇌ H+ + Fumarate + AICAR  (cytosol)
   Genes: CU928158_2_1700

5. ATP:dAMP phosphotransferase (rxn01127_c0), EC 2.7.4.3
   H+ + ATP + dAMP ⇌ ADP + dADP  (cytosol)
   Genes: CU928158_2_477

Genes: CU928158_2_477, CU928158_2_1700, CU928158_2_3999